A KEGG organism pathway
Organism: Lactobacillus helveticus R0052 (Prokaryotes > Bacteria > Bacilli > Lactobacillus)
Projected from a reference pathway through KEGG orthologs, so not all of it need apply to this organism.

[Reaction sequence 1]
1. D-Fructose 6-phosphate => D-Glucosamine 6-phosphate. L-Glutamine + D-Fructose 6-phosphate <=> L-Glutamate + D-Glucosamine 6-phosphate (R00768, EC 2.6.1.16). Catalysed by glutamine---fructose-6-phosphate transaminase (isomerizing): R0052_09440.
2. D-Glucosamine 6-phosphate => alpha-D-Glucosamine 1-phosphate. alpha-D-Glucosamine 1-phosphate <=> D-Glucosamine 6-phosphate (R02060, EC 5.4.2.10). Catalysed by phosphoglucosamine mutase: glmM (R0052_08120).
3. alpha-D-Glucosamine 1-phosphate => N-Acetyl-alpha-D-glucosamine 1-phosphate. Acetyl-CoA + alpha-D-Glucosamine 1-phosphate <=> CoA + N-Acetyl-alpha-D-glucosamine 1-phosphate (R05332, EC 2.3.1.157). Catalysed by bifunctional UDP-N-acetylglucosamine pyrophosphorylase / glucosamine-1-phosphate N-acetyltransferase: glmU (R0052_01260).
4. N-Acetyl-alpha-D-glucosamine 1-phosphate => UDP-N-acetyl-alpha-D-glucosamine. UTP + N-Acetyl-alpha-D-glucosamine 1-phosphate <=> Diphosphate + UDP-N-acetyl-alpha-D-glucosamine (R00416, EC 2.7.7.23). Catalysed by bifunctional UDP-N-acetylglucosamine pyrophosphorylase / glucosamine-1-phosphate N-acetyltransferase: glmU.
5. UDP-N-acetyl-alpha-D-glucosamine => UDP-N-acetyl-3-(1-carboxyvinyl)-D-glucosamine. Phosphoenolpyruvate + UDP-N-acetyl-alpha-D-glucosamine <=> UDP-N-acetyl-3-(1-carboxyvinyl)-D-glucosamine + Orthophosphate (R00660, EC 2.5.1.7). Catalysed by UDP-N-acetylglucosamine 1-carboxyvinyltransferase: R0052_01325.
6. UDP-N-acetyl-3-(1-carboxyvinyl)-D-glucosamine => UDP-N-acetylmuramate. UDP-N-acetylmuramate + NAD+ <=> UDP-N-acetyl-3-(1-carboxyvinyl)-D-glucosamine + NADH + H+ (R03191, EC 1.3.1.98). Catalysed by UDP-N-acetylmuramate dehydrogenase: murB (R0052_08155). Alternatively: UDP-N-acetylmuramate + NADP+ <=> UDP-N-acetyl-3-(1-carboxyvinyl)-D-glucosamine + NADPH + H+ (R03192, EC 1.3.1.98). Catalysed by UDP-N-acetylmuramate dehydrogenase: murB.

[Reaction sequence 2]
1. D-Glucose 1-phosphate => dTDP-glucose. dTTP + D-Glucose 1-phosphate <=> Diphosphate + dTDP-glucose (R02328, EC 2.7.7.24). Catalysed by glucose-1-phosphate thymidylyltransferase: R0052_10010.
2. dTDP-glucose => dTDP-4-oxo-6-deoxy-D-glucose. dTDP-glucose <=> dTDP-4-oxo-6-deoxy-D-glucose + H2O (R06513, EC 4.2.1.46). Catalysed by dTDP-glucose 4,6-dehydratase: R0052_10015.
3. dTDP-4-oxo-6-deoxy-D-glucose <=> dTDP-4-dehydro-beta-L-rhamnose (R06514, EC 5.1.3.13). Catalysed by dTDP-4-dehydrorhamnose 3,5-epimerase: R0052_10005.
4. dTDP-4-dehydro-beta-L-rhamnose => dTDP-L-rhamnose. dTDP-L-rhamnose + NADP+ <=> dTDP-4-dehydro-beta-L-rhamnose + NADPH + H+ (R02777, EC 1.1.1.133). Catalysed by dTDP-4-dehydrorhamnose reductase: R0052_09880, R0052_10000.

[Reaction sequence 3]
1. alpha-D-Galactose => alpha-D-Galactose 1-phosphate. ATP + alpha-D-Galactose <=> ADP + alpha-D-Galactose 1-phosphate (R01092, EC 2.7.1.6). Catalysed by galactokinase: R0052_03870.
2. alpha-D-Galactose 1-phosphate => UDP-alpha-D-galactose. UDP-glucose + alpha-D-Galactose 1-phosphate <=> D-Glucose 1-phosphate + UDP-alpha-D-galactose (R00955, EC 2.7.7.12). Catalysed by UDPglucose--hexose-1-phosphate uridylyltransferase: R0052_03875.

[Reaction sequence 4 (genes listed for only part of it)]
1. alpha-D-Glucose => alpha-D-Glucose 6-phosphate. Reaction R01786 or R02189. No gene is listed for this step.
2. alpha-D-Glucose 6-phosphate => D-Glucose 1-phosphate. D-Glucose 1-phosphate <=> alpha-D-Glucose 6-phosphate (R00959, EC 5.4.2.2). Catalysed by phosphoglucomutase: R0052_08275.
3. D-Glucose 1-phosphate => UDP-glucose. UTP + D-Glucose 1-phosphate <=> Diphosphate + UDP-glucose (R00289, EC 2.7.7.9). Catalysed by UTP--glucose-1-phosphate uridylyltransferase: R0052_08665, R0052_09780.

[Further reactions]
D-Fructose 6-phosphate <=> D-Mannose 6-phosphate. D-Mannose 6-phosphate <=> D-Fructose 6-phosphate (R00772, EC 5.3.1.8). Catalysed by mannose-6-phosphate isomerase: R0052_08000.
UDP-N-acetyl-alpha-D-glucosamine <=> UDP-N-acetyl-D-mannosamine (R00420, EC 5.1.3.14). Catalysed by UDP-N-acetylglucosamine 2-epimerase (non-hydrolysing): R0052_08690.
UDP-glucose <=> UDP-alpha-D-galactose (R00291, EC 5.1.3.2). Catalysed by UDP-glucose 4-epimerase: R0052_03720.
D-Glucose 1-phosphate => ADP-glucose. ATP + D-Glucose 1-phosphate <=> Diphosphate + ADP-glucose (R00948, EC 2.7.7.27). Catalysed by glucose-1-phosphate adenylyltransferase: R0052_08295, glgC (R0052_08300).
alpha-D-Glucose 6-phosphate <=> D-Fructose 6-phosphate (R13199, EC 5.3.1.9). Catalysed by glucose-6-phosphate isomerase: pgi (R0052_07970).
D-Fructose => D-Fructose 6-phosphate. ATP + D-Fructose <=> ADP + D-Fructose 6-phosphate (R00760, EC 2.7.1.4). Catalysed by fructokinase: R0052_00080.

This pathway is Biosynthesis of nucleotide sugars - Lactobacillus helveticus R0052.
KEGG pathway lhr01250
Class: Pathway map

[Modules complete in this genome]
UDP-Gal biosynthesis, Gal => UDP-Gal (M00554)
dTDP-L-Rha biosynthesis, Glc-1P => dTDP-L-Rha (M00793)
UDP-GlcNAc biosynthesis, prokaryotes, Fru-6P => UDP-GlcNAc (M00909)
UDP-MurNAc biosynthesis, Fru-6P => UDP-MurNAc (M00995)
